One subsystem of Lactobacillus rhamnosus strain Lrh24 (Tjmoutinho/Lactobacillus), a genome-scale metabolic model of Lacticaseibacillus rhamnosus: 45 reactions and 48 genes.
The model file names no subsystems; reactions are grouped by the subsystem or pathway that their identifiers have in BiGG, VMH, KEGG or MetaCyc, so a group may be only a fragment of its pathway.

reaction | equation | compartment | EC | gene rule | PMID
ATP:CMP phosphotransferase | ATP + CMP + H+ ⇌ ADP + CDP | cytosol | 2.7.4.14, 2.7.4.25 | 47715_._162_._peg_._1028 | -
2'-Deoxycytidine diphosphate:oxidized-thioredoxin 2'-oxidoreductase | CDP + trdrd → H2O + dCDP + trdox | cytosol | 1.17.4.1 | (47715_._162_._peg_._133 or 47715_._162_._peg_._31) and (47715_._162_._peg_._1708 or 47715_._162_._peg_._32) and (47715_._162_._peg_._1709 or 47715_._162_._peg_._33) | -
ATP:dCDP phosphotransferase | ATP + dCDP ⇌ ADP + dCTP | cytosol | 2.7.4.6 | 47715_._162_._peg_._1184 | -
dCTP aminohydrolase (dUMP-forming) | 2 H2O + dCTP ⇌ PPi + NH3 + H+ + dUMP | cytosol | 3.5.4.30 | 47715_._162_._peg_._1464 | -
ATP:deoxyuridine 5'-phosphotransferase | ATP + Deoxyuridine ⇌ ADP + H+ + dUMP | cytosol | 2.7.1.21 | 47715_._162_._peg_._3021 | -
ATP:dUMP phosphotransferase | ATP + H+ + dUMP ⇌ ADP + dUDP | cytosol | 2.7.4.4, 2.7.4.9 | 47715_._162_._peg_._1472 | -
ATP:dUDP phosphotransferase | ATP + dUDP ⇌ ADP + dUTP | cytosol | 2.7.4.6 | 47715_._162_._peg_._1184 | -
dUTP nucleotidohydrolase | H2O + dUTP → PPi + 2 H+ + dUMP | cytosol | 3.6.1.19, 3.6.1.23 | (47715_._162_._peg_._121 or 47715_._162_._peg_._122) or 47715_._162_._peg_._720 | -
5,10-Methylenetetrahydrofolate:dUMP C-methyltransferase | 5-10-Methylenetetrahydrofolate + dUMP → dTMP + Dihydrofolate | cytosol | 2.1.1.45 | 47715_._162_._peg_._2809 | -
ATP:thymidine 5'-phosphotransferase | ATP + Thymidine ⇌ ADP + H+ + dTMP | cytosol | 2.7.1.21 | 47715_._162_._peg_._3021 | -
ATP:dTMP phosphotransferase | ATP + H+ + dTMP ⇌ ADP + dTDP | cytosol | 2.7.4.12, 2.7.4.13, 2.7.4.9 | 47715_._162_._peg_._2995 | -
ATP:dTDP phosphotransferase | ATP + dTDP ⇌ ADP + TTP | cytosol | 2.7.4.6 | 47715_._162_._peg_._1184 | -
ATP:dCMP phosphotransferase | ATP + H+ + dCMP ⇌ ADP + dCDP | cytosol | 2.7.4.14, 2.7.4.25 | 47715_._162_._peg_._1028 | -
NADPH:oxidized-thioredoxin oxidoreductase | NADPH + H+ + trdox ⇌ NADP + trdrd | cytosol | 1.6.4.5, 1.8.1.9 | 47715_._162_._peg_._2340 or 47715_._162_._peg_._2341 or 47715_._162_._peg_._506 | -
2'-Deoxyuridine 5'-triphosphate:oxydized-thioredoxin 2'-oxidoreductase | CTP + trdrd → H2O + dCTP + trdox | cytosol | 1.17.4.2 | 47715_._162_._peg_._735 | -
2'-Deoxyuridine 5'-triphosphate:oxydized-thioredoxin 2'-oxidoreductase | UTP + trdrd → H2O + dUTP + trdox | cytosol | 1.17.4.2 | 47715_._162_._peg_._735 | -
2'-Deoxyuridine 5'-diphosphate:oxidized-thioredoxin 2'-oxidoreductase | UDP + trdrd → H2O + dUDP + trdox | cytosol | 1.17.4.1 | (47715_._162_._peg_._133 or 47715_._162_._peg_._31) and (47715_._162_._peg_._1708 or 47715_._162_._peg_._32) and (47715_._162_._peg_._1709 or 47715_._162_._peg_._33) | -
ATP:CDP phosphotransferase | ATP + CDP ⇌ ADP + CTP | cytosol | 2.7.4.6 | 47715_._162_._peg_._1184 | -
UTP:ammonia ligase(ADP-forming) | ATP + NH3 + UTP ⇌ ADP + Phosphate + CTP + 2 H+ | cytosol | 6.3.4.2 | 47715_._162_._peg_._799 or 47715_._162_._peg_._145 | -
dCMP aminohydrolase | H2O + H+ + dCMP → NH3 + dUMP | cytosol | 3.5.4.12 | 47715_._162_._peg_._2817 | -
(S)-Dihydroorotate amidohydrolase | H2O + S-Dihydroorotate ⇌ H+ + N-Carbamoyl-L-aspartate | cytosol | 3.5.2.3 | 47715_._162_._peg_._1358 or 47715_._162_._peg_._1359 | -
ITP:cytidine 5'-phosphotransferase | ITP + Cytidine ⇌ CMP + H+ + IDP | cytosol | 2.7.1.48 | 47715_._162_._peg_._1028 | -
ITP:uridine 5'-phosphotransferase | ITP + Uridine ⇌ H+ + IDP + UMP | cytosol | 2.7.1.48 | 47715_._162_._peg_._2939 | -
GTP:uridine 5'-phosphotransferase | GTP + Uridine ⇌ GDP + H+ + UMP | cytosol | 2.7.1.48 | 47715_._162_._peg_._2939 | -
ATP:UMP phosphotransferase | ATP + H+ + UMP ⇌ ADP + UDP | cytosol | 2.7.4.14, 2.7.4.22, 2.7.4.4 | 47715_._162_._peg_._399 or 47715_._162_._peg_._1472 | -
ATP:uridine 5'-phosphotransferase | ATP + Uridine ⇌ ADP + H+ + UMP | cytosol | 2.7.1.48 | 47715_._162_._peg_._2939 | -
GTP:cytidine 5'-phosphotransferase | GTP + Cytidine ⇌ GDP + CMP + H+ | cytosol | 2.7.1.-, 2.7.1.48 | 47715_._162_._peg_._2939 | -
2',3'-Cyclic CMP 3'-nucleotidohydrolase | H2O + 2',3'-Cyclic CMP → H+ + 3'-CMP | cytosol | 3.1.4.16 | 47715_._162_._peg_._1454 or 47715_._162_._peg_._355 | -
2',3'-Cyclic UMP 3'-nucleotidohydrolase | H2O + 2',3'-Cyclic UMP → H+ + 3'-UMP | cytosol | 3.1.4.16 | 47715_._162_._peg_._1454 or 47715_._162_._peg_._355 | -
hydrogen-carbonate:L-glutamine amido-ligase (ADP-forming, carbamate-phosphorylating) | H2O + 2 ATP + L-Glutamine + H2CO3 → 2 ADP + Phosphate + L-Glutamate + 2 H+ + Carbamoylphosphate | cytosol | 6.3.5.5 | (47715_._162_._peg_._1643 or 47715_._162_._peg_._1644) and 47715_._162_._peg_._1642 | -
Carbamoyl-phosphate:L-aspartate carbamoyltransferase | L-Aspartate + Carbamoylphosphate → Phosphate + H+ + N-Carbamoyl-L-aspartate | cytosol | 2.1.3.2 | 47715_._162_._peg_._1360 | -
ATP:cytidine 5'-phosphotransferase | ATP + Cytidine ⇌ ADP + CMP + H+ | cytosol | 2.7.1.-, 2.7.1.213, 2.7.1.48 | 47715_._162_._peg_._2939 | -
Deoxycytidine aminohydrolase | H2O + H+ + Deoxycytidine → NH3 + Deoxyuridine | cytosol | 3.5.4.14, 3.5.4.5 | 47715_._162_._peg_._1464 or 47715_._162_._peg_._3139 | -
deoxyuridine:orthophosphate 2-deoxy-D-ribosyltransferase | Phosphate + Deoxyuridine ⇌ Uracil + deoxyribose-1-phosphate | cytosol | 2.4.2.1, 2.4.2.23, 2.4.2.3 | 47715_._162_._peg_._859 or 47715_._162_._peg_._2492 | -
uracil hydro-lyase (adding D-ribose 5-phosphate;pseudouridine-5'-phosphate-forming) | Uracil + ribose-5-phosphate → H2O + Pseudouridine 5'-phosphate | cytosol | 3.2.-.-, 4.2.1.70 | 47715_._162_._peg_._1212 or (47715_._162_._peg_._1268 and 47715_._162_._peg_._1363 and 47715_._162_._peg_._2919) | -
UMP:diphosphate phospho-alpha-D-ribosyltransferase | Uracil + PRPP → PPi + H+ + UMP | cytosol | 2.4.2.9 | 47715_._162_._peg_._1362 and 47715_._162_._peg_._2989 | -
Uridine:phosphate alpha-D-ribosyltransferase | Phosphate + Uridine ⇌ Uracil + Ribose 1-phosphate | cytosol | 2.4.2.2, 2.4.2.3 | 47715_._162_._peg_._2492 or 47715_._162_._peg_._2547 | -
Cytidine:orthophosphate alpha-D-ribosyltransferase | Phosphate + Cytidine ⇌ Cytosine + Ribose 1-phosphate | cytosol | 2.4.2.2 | 47715_._162_._peg_._2492 | -
(S)-dihydroorotate:fumarate oxidoreductase | O2 + S-Dihydroorotate → H2O2 + Orotate | cytosol | 1.3.3.1, 1.3.98.1 | 47715_._162_._peg_._2773 | -
Orotidine-5'-phosphate:diphosphate phospho-alpha-D-ribosyl-transferase | PRPP + Orotate → PPi + H+ + Orotidylic acid | cytosol | 2.4.2.10 | (47715_._162_._peg_._2851 or 47715_._162_._peg_._727) or 47715_._162_._peg_._1703 | -
orotidine-5'-phosphate carboxy-lyase (UMP-forming) | H+ + Orotidylic acid → CO2 + UMP | cytosol | 4.1.1.23 | 47715_._162_._peg_._726 | -
Cytidine aminohydrolase | H2O + H+ + Cytidine → NH3 + Uridine | cytosol | 3.5.4.5 | 47715_._162_._peg_._1464 or 47715_._162_._peg_._3139 | -
ATP:UDP phosphotransferase | ATP + UDP ⇌ ADP + UTP | cytosol | 2.7.4.6 | 47715_._162_._peg_._1184 | -
UTP:L-glutamine amido-ligase (ADP-forming) | H2O + ATP + L-Glutamine + UTP → ADP + Phosphate + L-Glutamate + CTP + 2 H+ | cytosol | 6.3.4.2 | 47715_._162_._peg_._799 or 47715_._162_._peg_._145 | -
UTP:cytidine 5'-phosphotransferase | UTP + Cytidine ⇌ UDP + CMP + H+ | cytosol | 2.7.1.48 | 47715_._162_._peg_._2939 | -

Subsystem: Pyrimidine metabolism